Path2Models BMID000000141118: Steroid biosynthesis
Organism: Rhodoferax ferrireducens (strain DSM 15236 / ATCC BAA-621 / T118)
3 reactions and 2 genes.
The model assigns no subsystems; reactions are grouped by the KEGG pathway of their KEGG reaction, so a group may be only a fragment of its pathway. Arrows are two-way because the pipeline did not curate directions.

reaction | equation | compartment | EC | gene rule | PMID
farnesyl-diphosphate:farnesyl-diphosphate farnesyltransferase | 2 Farnesyl diphosphate <=> diphosphate(3-) + presqualene diphosphate | intracellular | 2.5.1.-, 2.5.1.103, 2.5.1.21, 2.5.1.96 | MetaCyc_GHU9_1560_MONOMER or MetaCyc_GHU9_1561_MONOMER | -
presqualene-diphosphate diphosphate-lyase (reducing, squalene-forming) | H(+) + presqualene diphosphate + NADPH <=> diphosphate(3-) + squalene + NADP(+) | intracellular | 1.3.1.-, 1.3.1.96, 2.5.1.21 | MetaCyc_GHU9_1560_MONOMER or MetaCyc_GHU9_1561_MONOMER | -
squalene,NADPH:oxygen oxidoreductase (2,3-epoxidizing) | H(+) + squalene + dioxygen + NADPH <=> (S)-2,3-epoxysqualene + H2O + NADP(+) | intracellular | 1.14.13.132, 1.14.99.7 | - | -

Genes: MetaCyc_GHU9_1560_MONOMER, MetaCyc_GHU9_1561_MONOMER